Cardiolipin Biosynthesis CL(18:2(9Z,11Z)/20:4(5Z,8Z,11Z,14Z)/20:4(5Z,8Z,11Z,14Z)/18:2(9Z,11Z)) (SMP0656416)

Organism: Rattus norvegicus
Category: Metabolite Pathway / Metabolic

Description
Cardiolipin (CL) is an important component of the inner mitochondrial membrane where it constitutes about 20% of the total lipid composition. It is essential for the optimal function of numerous enzymes that are involved in mitochondrial energy metabolism (Wikipedia). Cardiolipin biosynthesis occurs mainly in the mitochondria, but there also exists an alternative synthesis route for CDP-diacylglycerol that takes place in the endoplasmic reticulum. This second route may supplement this pathway. All membrane-localized enzymes are coloured dark green in the image. First, dihydroxyacetone phosphate (or glycerone phosphate) from glycolysis is used by the cytosolic enzyme glycerol-3-phosphate dehydrogenase [NAD(+)] to synthesize sn-glycerol 3-phosphate. Second, the mitochondrial outer membrane enzyme glycerol-3-phosphate acyltransferase esterifies an acyl-group to the sn-1 position of sn-glycerol 3-phosphate to form 1-acyl-sn-glycerol 3-phosphate (lysophosphatidic acid or LPA). Third, the enzyme 1-acyl-sn-glycerol-3-phosphate acyltransferase converts LPA into phosphatidic acid (PA or 1,2-diacyl-sn-glycerol 3-phosphate) by esterifying an acyl-group to the sn-2 position of the glycerol backbone. PA is then transferred to the inner mitochondrial membrane to continue cardiolipin synthesis. Fourth, magnesium-dependent phosphatidate cytidylyltransferase catalyzes the conversion of PA into CDP-diacylglycerol. Fifth, CDP-diacylglycerol--glycerol-3-phosphate 3-phosphatidyltransferase synthesizes phosphatidylglycerophosphate (PGP). Sixth, phosphatidylglycerophosphatase and protein-tyrosine phosphatase dephosphorylates PGP to form phosphatidylglycerol (PG). Last, cardiolipin synthase catalyzes the synthesis of cardiolipin by transferring a phosphatidyl group from a second CDP-diacylglycerol to PG. It requires a divalent metal cation cofactor.

References
PMID 15057822, PMID 22673903, PMID 15489334, PMID 15632090